Achromobacter xylosoxidans GCA_016403305.1 (cristalzucsd/Achromobacter_xylosoxidans): Alanine and Aspartate Metabolism
Organism: Achromobacter xylosoxidans
9 reactions and 8 genes.
The model file names no subsystems; reactions are grouped by the subsystem or pathway that their identifiers have in BiGG, VMH, KEGG or MetaCyc, so a group may be only a fragment of its pathway.

1. Alanine racemase (ALAR), EC 5.1.1.1
   L-Alanine <=> D-Alanine  (cytoplasm)
   Genes: G_QQE56163__46__1 [QQE56163.1] or G_QQE59344__46__1 [QQE59344.1]

2. D-Amino acid dehydrogenase (DAAD), EC 1.4.99.1
   H2O + D-Alanine + Flavin adenine dinucleotide oxidized => Flavin adenine dinucleotide reduced + Ammonium + Pyruvate  (cytoplasm)
   Genes: G_QQE58193__46__1 [QQE58193.1]

3. L-alanine transaminase (ALATA_L), EC 2.6.1.2
   2-Oxoglutarate + L-Alanine <=> L-Glutamate + Pyruvate  (cytoplasm)
   Genes: G_QQE57233__46__1 [QQE57233.1]

4. Aspartate transaminase (ASPTA), EC 2.6.1.1
   2-Oxoglutarate + L-Aspartate <=> L-Glutamate + Oxaloacetate  (cytoplasm)
   Genes: G_QQE59213__46__1 [QQE59213.1] or G_QQE59213__46__1 [QQE59213.1]

5. L-asparaginase (ASNNpp), EC 3.5.1.38, 3.5.5.4, 3.5.1.1
   H2O + L-Asparagine => Ammonium + L-Aspartate  (periplasm)
   Genes: G_QQE55419__46__1 [QQE55419.1]

6. L-asparaginase (ASNN), EC 3.5.1.38, 3.5.5.4, 3.5.1.1
   H2O + L-Asparagine => L-Aspartate + Ammonium  (cytoplasm)
   Genes: G_QQE55419__46__1 [QQE55419.1]

7. Asparagine synthetase (ASNS2), EC 6.3.1.1, 6.3.5.4
   L-Aspartate + Ammonium + ATP => H+ + Diphosphate + AMP + L-Asparagine  (cytoplasm)
   Genes: G_QQE54729__46__1 [QQE54729.1]

8. Asparagine synthase (glutamine-hydrolysing) (ASNS1), EC 6.3.5.4
   L-Aspartate + ATP + L-Glutamine + H2O => H+ + Diphosphate + L-Glutamate + AMP + L-Asparagine  (cytoplasm)
   Genes: G_QQE54729__46__1 [QQE54729.1]

9. L-aspartase (ASPT), EC 4.3.1.1
   L-Aspartate => Ammonium + Fumarate  (cytoplasm)
   Genes: G_QQE56370__46__1 [QQE56370.1]

Genes: G_QQE56163__46__1, G_QQE59344__46__1, G_QQE57233__46__1, G_QQE59213__46__1, G_QQE55419__46__1, G_QQE54729__46__1, G_QQE58193__46__1, G_QQE56370__46__1